One subsystem of output_orthofinder_from_UTI89 (PaulineGHG/aucomana), a genome-scale metabolic model of an organism or community that the file does not name: 3 reactions and 4 genes.

1. L-fucose isomerase
   α-L-fucopyranose <-> L-fuculose  (cytosol)
   Genes: LF82_0770

2. L-fuculokinase
   L-fuculose + ATP -> H+ + L-fuculose 1-phosphate + ADP  (cytosol)
   Genes: LF82_0771

3. hypothetical aldolase class II protein YgbL
   L-fuculose 1-phosphate -> glycerone phosphate + (S)-lactaldehyde  (cytosol)
   Genes: (LF82_0769) or (LF82_3141)

Subsystem: fucose degradation